SRR9275396.asm1 (Gibbons-Lab/2021_microbiome_course_data): Citric Acid Cycle
Organism: an organism or community that the file does not name
15 reactions and 15 genes.
The model file names no subsystems; reactions are grouped by the subsystem or pathway that their identifiers have in BiGG, VMH, KEGG or MetaCyc, so a group may be only a fragment of its pathway.

1. FRD, EC 1.3.5.1
   FADH2 + Fumarate => FAD + Succinate  (cytosol)
   Genes: k141_153_60

2. Succinyl-CoA synthetase (ADP-forming) (SUCOAS), EC 6.2.1.5
   ATP + CoA + Succinate <=> ADP + Phosphate + Succinyl-CoA  (cytosol)
   Genes: k141_153_13

3. Fumarate reductase (FRD2)
   Fumarate + Menaquinol 8 => Menaquinone 8 + Succinate  (cytosol)
   Genes: k141_153_60

4. Fumarate reductase (FRD3), EC 1.3.99.1
   2-Demethylmenaquinol 8 + Fumarate => 2-Demethylmenaquinone 8 + Succinate  (cytosol)
   Genes: k141_153_60

5. Fumarase (FUM), EC 4.2.1.2
   Fumarate + H2O <=> L-Malate  (cytosol)
   Genes: k141_125_143 or k141_90_36

6. Malate dehydrogenase (MDH), EC 1.1.1.299, 1.1.1.37
   L-Malate + NAD+ <=> H+ + NADH + Oxaloacetate  (cytosol)
   Genes: k141_10_31

7. Citrate synthase (CS), EC 2.3.3.1, 2.3.3.16, 2.3.3.3
   Acetyl-CoA + H2O + Oxaloacetate => Citrate + CoA + H+  (cytosol)
   Genes: k141_125_43

8. Aconitate hydratase (ACONT), EC 4.2.1.3
   Citrate <=> Isocitrate  (cytosol)
   Genes: k141_125_45 or (k141_118_4 and k141_118_5)

9. Aconitase (half-reaction B, Isocitrate hydro-lyase) (ACONTb), EC 4.2.1.3
   Cis-Aconitate + H2O <=> Isocitrate  (cytosol)
   Genes: k141_125_45

10. Isocitrate dehydrogenase (NADP) (ICDHyr), EC 1.1.1.42
   Isocitrate + NADP+ <=> 2-Oxoglutarate + CO2 + NADPH  (cytosol)
   Genes: k141_125_44

11. 2-Oxogluterate dehydrogenase (AKGDH), EC 1.2.1.52, 1.2.4.2, 1.8.1.4, 2.3.1.61
   2-Oxoglutarate + CoA + NAD+ => CO2 + NADH + Succinyl-CoA  (cytosol)
   Genes: k141_153_65

12. MNXR84838 (KGD2)
   2-Oxoglutarate + CoA + 2 Oxidized ferredoxin => CO2 + 2 Reduced ferredoxin + H+ + Succinyl-CoA  (cytosol)
   Genes: k141_153_191 and k141_153_192

13. 2 oxoglutarate decarboxylase (OXGDC), EC 4.1.1.71
   2-Oxoglutarate + H+ => CO2 + Succinic semialdehyde  (cytosol)
   Genes: k141_83_101

14. Aconitase (half-reaction A, Citrate hydro-lyase) (ACONTa), EC 4.2.1.3
   Citrate <=> Cis-Aconitate + H2O  (cytosol)
   Genes: k141_125_45

15. Succinate dehydrogenase (SUCD1), EC 1.3.5.1
   FADH2 + Fumarate => FAD + Succinate  (cytosol)
   Genes: k141_153_60 or k141_31_57